One subsystem of Path2Models BMID000000140717, a genome-scale metabolic model of Desulfotalea psychrophila (strain LSv54 / DSM 12343): 2 reactions and 1 gene.
The model assigns no subsystems; reactions are grouped by the KEGG pathway of their KEGG reaction, so a group may be only a fragment of its pathway. Arrows are two-way because the pipeline did not curate directions.

1. retinol:NAD+ oxidoreductase, EC 1.1.1.1, 1.1.1.105
   H(+) + NADH(2-) + retinal ⇌ all-trans-retinol + NAD(+)  (intracellular)
   Genes: DP0955

2. retinol: NADP+ oxidoreductase, EC 1.1.1.-, 1.1.1.105, 1.1.1.300
   H(+) + retinal + NADPH ⇌ all-trans-retinol + NADP(+)  (intracellular)
   Genes: DP0955

Subsystem: Retinol metabolism